Cardiolipin Biosynthesis CL(22:6(4Z,7Z,10Z,13Z,16Z,19Z)/20:3(11Z,14Z,17Z)/18:0/20:4(5Z,8Z,11Z,14Z)) (SMP0249596)

Organism: Homo sapiens
Category: Metabolite Pathway / Metabolic

Reactions among these elements
1. Dihydroxyacetone phosphate + NADH => Glycerol 3-phosphate + NAD; enzyme: Glycerol-3-phosphate dehydrogenase [NAD(+)], cytoplasmic (GPD1)
2. Docosahexaenoyl-CoA + Glycerol 3-phosphate => Coenzyme A + LysoPA(22:6(4Z,7Z,10Z,13Z,16Z,19Z)/0:0); enzyme: Glycerol-3-phosphate acyltransferase (GPAM)

Proteins
Glycerol-3-phosphate dehydrogenase [NAD(+)], cytoplasmic (GPD1, P21695); 1-Acyl-sn-glycerol-3-phosphate acyltransferase epsilon (AGPAT5, Q9NUQ2); Phosphatidate cytidylyltransferase 2 (CDS2, O95674); CDP-diacylglycerol--glycerol-3-phosphate 3-phosphatidyltransferase, mitochondrial (PGS1, Q32NB8); Phosphatidylglycerophosphatase and protein-tyrosine phosphatase 1 (PTPMT1, Q8WUK0); Cardiolipin synthase (CRLS1, Q9UJA2); Glycerol-3-phosphate acyltransferase

Genes in the diagram
GPAM

Metabolites
CDP-DG(18:0/20:4(5Z,8Z,11Z,14Z)); Coenzyme A; Cytidine monophosphate; Cytidine triphosphate; Dihydroxyacetone phosphate; Docosahexaenoyl-CoA; Eicosatrienoyl-CoA; Glycerol 3-phosphate; Hydrogen Ion; LysoPA(22:6(4Z,7Z,10Z,13Z,16Z,19Z)/0:0); NAD; NADH; PG(16:0/16:0); Phosphate; Pyrophosphate; Water

Description
Cardiolipin (CL) is an important component of the inner mitochondrial membrane where it constitutes about 20% of the total lipid composition. It is essential for the optimal function of numerous enzymes that are involved in mitochondrial energy metabolism (Wikipedia). Cardiolipin biosynthesis occurs mainly in the mitochondria, but there also exists an alternative synthesis route for CDP-diacylglycerol that takes place in the endoplasmic reticulum. This second route may supplement this pathway. All membrane-localized enzymes are coloured dark green in the image. First, dihydroxyacetone phosphate (or glycerone phosphate) from glycolysis is used by the cytosolic enzyme glycerol-3-phosphate dehydrogenase [NAD(+)] to synthesize sn-glycerol 3-phosphate. Second, the mitochondrial outer membrane enzyme glycerol-3-phosphate acyltransferase esterifies an acyl-group to the sn-1 position of sn-glycerol 3-phosphate to form 1-acyl-sn-glycerol 3-phosphate (lysophosphatidic acid or LPA). Third, the enzyme 1-acyl-sn-glycerol-3-phosphate acyltransferase converts LPA into phosphatidic acid (PA or 1,2-diacyl-sn-glycerol 3-phosphate) by esterifying an acyl-group to the sn-2 position of the glycerol backbone. PA is then transferred to the inner mitochondrial membrane to continue cardiolipin synthesis. Fourth, magnesium-dependent phosphatidate cytidylyltransferase catalyzes the conversion of PA into CDP-diacylglycerol. Fifth, CDP-diacylglycerol--glycerol-3-phosphate 3-phosphatidyltransferase synthesizes phosphatidylglycerophosphate (PGP). Sixth, phosphatidylglycerophosphatase and protein-tyrosine phosphatase dephosphorylates PGP to form phosphatidylglycerol (PG). Last, cardiolipin synthase catalyzes the synthesis of cardiolipin by transferring a phosphatidyl group from a second CDP-diacylglycerol to PG. It requires a divalent metal cation cofactor.

References
PMID 16678169, PMID 21173190, PMID 22409430, PMID 16460752, PMID 24549054, PMID 7772607, PMID 14702039, PMID 17974005